One subsystem of Generated by homology with MetaCyc database (JunGeng/Microbiota-D3), a genome-scale metabolic model of Bacteroides thetaiotaomicron: 5 reactions and 6 genes.

1. 2-keto-3-deoxygluconate kinase;2-dehydro-3-deoxygluconokinase;2-keto-3-deoxy-gluconate kinase;2-dehydro-3-deoxy-D-gluconate kinase;2-dehydro-3-deoxygluconate kinase, EC 2.7.1.178, 2.7.1.45
   2-dehydro-3-deoxy-D-gluconate + ATP => 2-dehydro-3-deoxy-D-gluconate 6-phosphate + ADP + H+  (system)
   Genes: NP_809401.1

2. 2-dehydro-3-deoxy-D-gluconate-6-phosphate aldolase;2-keto-3-deoxygluconate 6-phosphate aldolase;2-dehydro-3-deoxy-phosphogluconate aldolase;2-dehydro-3-deoxy-D-gluconate-6-phosphate D-glyceraldehyde-3-phosphate-lyase (pyruvate-forming), EC 4.1.2.55, 4.1.2.14
   2-dehydro-3-deoxy-D-gluconate 6-phosphate => D-glyceraldehyde 3-phosphate + pyruvate  (system)
   Genes: NP_809402.1

3. 2,3-bisphosphoglycerate-independent phosphoglycerate mutase;2,3-bisphosphoglycerate-dependent phosphoglycerate mutase;cofactor-independent phosphoglycerate mutase, EC 5.4.2.12
   2-phospho-D-glycerate <=> 3-phospho-D-glycerate  (system)
   Genes: NP_811315.1 or NP_812331.1

4. enolase;phosphoglycerate enolase;phosphopyruvate hydratase, EC 4.2.1.11
   2-phospho-D-glycerate <=> phosphoenolpyruvate + H2O  (system)
   Genes: NP_813483.1

5. pyruvate kinase, EC 2.7.1.40
   ADP + phosphoenolpyruvate + H+ => ATP + pyruvate  (system)
   Genes: NP_811753.1

Subsystem: Entner-Doudoroff pathway III (semi-phosphorylative)